One subsystem of iCN718 strain model 1413216.3, a genome-scale metabolic model of Acinetobacter baumannii strain 1413216.3: 11 reactions and 11 genes.

1. Phosphopentomutase 2 (deoxyribose), EC 5.4.2.7
   2-Deoxy-D-ribose 1-phosphate ⇌ 2-Deoxy-D-ribose 5-phosphate  (cytosol)

2. Deoxyribose-phosphate aldolase, EC 4.1.2.4
   2-Deoxy-D-ribose 5-phosphate → Acetaldehyde + Glyceraldehyde 3-phosphate  (cytosol)

3. Transketolase, EC 2.2.1.1
   Alpha-D-Ribose 5-phosphate + D-Xylulose 5-phosphate ⇌ Glyceraldehyde 3-phosphate + Sedoheptulose 7-phosphate  (cytosol)
   Genes: ABAYE2116 or (ABAYE2823 and ABAYE2824)

4. Transketolase, EC 2.2.1.1
   D-Erythrose 4-phosphate + D-Xylulose 5-phosphate ⇌ D-Fructose 6-phosphate + Glyceraldehyde 3-phosphate  (cytosol)
   Genes: ABAYE2116 or (ABAYE2823 and ABAYE2824)

5. Transaldolase, EC 2.2.1.2
   Glyceraldehyde 3-phosphate + Sedoheptulose 7-phosphate ⇌ D-Erythrose 4-phosphate + D-Fructose 6-phosphate  (cytosol)
   Genes: ABAYE1510

6. Gluconokinase, EC 2.7.1.12
   ATP C10H12N5O13P3 + D-Gluconate → 6-Phospho-D-gluconate + ADP C10H12N5O10P2 + H+  (cytosol)
   Genes: ABAYE3278

7. 6-phosphogluconate dehydratase, EC 4.2.1.12
   6-Phospho-D-gluconate → 2-Dehydro-3-deoxy-D-gluconate 6-phosphate + H2O  (cytosol)
   Genes: ABAYE3281

8. 2-dehydro-3-deoxy-phosphogluconate aldolase, EC 4.1.2.14, 4.1.2.55
   2-Dehydro-3-deoxy-D-gluconate 6-phosphate → Glyceraldehyde 3-phosphate + Pyruvate  (cytosol)
   Genes: ABAYE3280

9. Phosphopentomutase, EC 5.4.2, 5.4.2.2, 5.4.2.7
   Alpha-D-Ribose 1-phosphate ⇌ Alpha-D-Ribose 5-phosphate  (cytosol)
   Genes: ABAYE2928 or ABAYE3800

10. Ribose-5-phosphate isomerase, EC 5.3.1.6
   Alpha-D-Ribose 5-phosphate ⇌ D-Ribulose 5-phosphate  (cytosol)
   Genes: ABAYE1650

11. Ribulose 5-phosphate 3-epimerase, EC 5.1.3.1
   D-Ribulose 5-phosphate ⇌ D-Xylulose 5-phosphate  (cytosol)
   Genes: ABAYE3114

Subsystem: Pentose phosphate pathway